AGORA2 Salmonella enterica subsp enterica serovar Enteritidis str 648904 3 6: Biotin metabolism
Organism: Salmonella enterica subsp enterica serovar Enteritidis str 648904 3 6
19 reactions and 13 genes.

1. 8-amino-7-oxononanoate synthase, EC 2.3.1.47
   L-alanine + H+ + Pimeloyl-CoA <=> 8-Amino-7-oxononanoate + CO2 + CoA  (cytosol)
   MetaNetX MNXR733

2. adenosylmethionine-8-amino-7-oxononanoate transaminase, EC 2.6.1.62
   8-Amino-7-oxononanoate + S-Adenosyl-L-methionine <=> S-Adenosyl-4-methylthio-2-oxobutanoate + 7,8-Diaminononanoate  (cytosol)
   Genes: 984227.3.1866.peg
   MetaNetX MNXR700

3. dethiobiotin synthase, EC 6.3.3.3
   ATP + CO2 + 7,8-Diaminononanoate => ADP + Dethiobiotin + 3 H+ + phosphate  (cytosol)
   Genes: 984227.3.1861.peg or 984227.3.2357.peg
   MetaNetX MNXR1455

4. Biotin synthase, EC 2.8.1.6
   S-Adenosyl-L-methionine + Dethiobiotin + Sulfur => Biotin + 5-Deoxyadenosine + H+ + L-methionine  (cytosol)
   Genes: 984227.3.1865.peg
   MetaNetX MNXR81823

5. Biotin-amide amidohydrolase
   Biotin amide + H2O <=> Biotin + Ammonium  (cytosol)
   Genes: SEEE0436_RS29980 or WP_000800208.1

6. Biotin sulfoxide reductase, EC 1.-.-.-
   d-biotin d-sulfoxide + H+ + NADH => Biotin + H2O + NAD+  (cytosol)
   Genes: SEEE0436_RS43585 or WP_000148453.1
   MetaNetX MNXR26767

7. Biotin sulfoxide reductase, EC 1.-.-.-
   d-biotin d-sulfoxide + H+ + NADPH => Biotin + H2O + NADP+  (cytosol)
   Genes: WP_000148453.1 or SEEE0436_RS43585
   MetaNetX MNXR26768

8. biotin-carboxyl-carrier-protein:carbon-dioxide ligase (ADP-forming)
   Holocarboxylase (biotin covalent bound to Lys residue of apoC) + ATP + Bicarbonate => ADP + Carboxybiotin-carboxyl-carrier protein + H+ + phosphate  (cytosol)
   Genes: (unknown gene and SEEE0436_RS28445 and SEEE0436_RS40080 and SEEE0436_RS28450) or WP_000815603.1

9. Biotinidase (Biotin), EC 3.5.1.12
   Biocytin + H2O => Biotin + L-lysine  (cytosol)
   Genes: WP_000800208.1 or SEEE0436_RS29980
   MetaNetX MNXR96331

10. Malonyl-CoA methyltransferase BioC, EC 2.1.1.197
   S-Adenosyl-L-methionine + Malonyl-CoA => S-Adenosyl-L-homocysteine + Malonyl-CoA methyl ester  (cytosol)

11. Malonyl-CoA condensation catalyzed by FabH
   H+ + Malonyl-[acyl-carrier protein] + Malonyl-CoA methyl ester => 3-ketoglutaryl-ACP methyl ester + CO2 + CoA  (cytosol)

12. 3-ketoacyl-ACP-reductase (FabG)
   3-ketoglutaryl-ACP methyl ester + H+ + NADPH => 3-hydroxyglutaryl-ACP methyl ester + NADP+  (cytosol)

13. 3-hydroxyacyl-ACP-dehydratase (FabZ)
   3-hydroxyglutaryl-ACP methyl ester => Enoylglutaryl-ACP methyl ester + H2O  (cytosol)

14. Enoyl-ACP-reductase (FabI)
   Enoylglutaryl-ACP methyl ester + H+ + NADPH => Glutaryl-ACP methyl ester + NADP+  (cytosol)

15. Glutaryl-ACP condensation catalyzed by FabB or FabF
   Glutaryl-ACP methyl ester + H+ + Malonyl-[acyl-carrier protein] => 3-ketopimeloyl-ACP methyl ester + acyl carrier protein + CO2  (cytosol)

16. 3-ketoacyl-ACP-reductase (FabG)
   3-ketopimeloyl-ACP methyl ester + H+ + NADPH => 3-hydroxypimeloyl-ACP methyl ester + NADP+  (cytosol)

17. 3-hydroxyacyl-ACP-dehydratase (FabZ)
   3-hydroxypimeloyl-ACP methyl ester => Enoylpimeloyl-ACP methyl ester + H2O  (cytosol)

18. Enoyl-ACP-reductase (FabI)
   Enoylpimeloyl-ACP methyl ester + H+ + NADPH => NADP+ + Pimeloyl-ACP methyl ester  (cytosol)

19. Cleavage of ester from pimeloyl-ACP methyl ester (BioH), EC 3.1.1.85
   H2O + Pimeloyl-ACP methyl ester => H+ + methanol + Pimeloyl-ACP  (cytosol)
   Genes: 984227.3.4540_4.peg